One subsystem of (+DemandPHBrxns)_Model (EnuhBlaise/Halomonas-elongata-Genome-Scale-Model), a genome-scale metabolic model of an organism or community that the file does not name: 11 reactions and 15 genes.
The model file names no subsystems; reactions are grouped by the subsystem or pathway that their identifiers have in BiGG, VMH, KEGG or MetaCyc, so a group may be only a fragment of its pathway.

- D-Glucose 6-phosphate + Nicotinamide adenine dinucleotide phosphate <=> 6-phospho-D-glucono-1,5-lactone + H+ + Nicotinamide adenine dinucleotide phosphate - reduced in the cytosol. Glucose 6-phosphate dehydrogenase (EC 1.1.1.49), encoded by fig_6666666_879901_peg_2703.
- 6-phospho-D-glucono-1,5-lactone + H2O => 6-Phospho-D-gluconate + H+ in the cytosol. 6-phosphogluconolactonase (EC 3.1.1.31), encoded by fig_6666666_879901_peg_2704.
- 6-Phospho-D-gluconate => 2-Dehydro-3-deoxy-D-gluconate 6-phosphate + H2O in the cytosol. 6-phosphogluconate dehydratase (EC 4.2.1.12), encoded by fig_6666666_879901_peg_2709.
- 2-Dehydro-3-deoxy-D-gluconate 6-phosphate => Glyceraldehyde 3-phosphate + Pyruvate in the cytosol. 2-dehydro-3-deoxy-phosphogluconate aldolase (EC 4.1.2.55), encoded by fig_6666666_879901_peg_2705.
- Glyceraldehyde 3-phosphate + Sedoheptulose 7-phosphate <=> D-Erythrose 4-phosphate + D-Fructose 6-phosphate in the cytosol. Transaldolase (EC 2.2.1.2), encoded by fig_6666666_879901_peg_1803 or fig_6666666_879901_peg_1843 or fig_6666666_879901_peg_2957.
- D-Erythrose 4-phosphate + D-Xylulose 5-phosphate <=> D-Fructose 6-phosphate + Glyceraldehyde 3-phosphate in the cytosol. Transketolase (EC 2.2.1.1), encoded by fig_6666666_879901_peg_2892 or fig_6666666_879901_peg_3612 or fig_6666666_879901_peg_7 or (fig_6666666_879901_peg_7 and fig_6666666_879901_peg_8).
- Alpha-D-Ribose 5-phosphate + D-Xylulose 5-phosphate <=> Glyceraldehyde 3-phosphate + Sedoheptulose 7-phosphate in the cytosol. Transketolase (EC 2.2.1.1), encoded by fig_6666666_879901_peg_2892 or fig_6666666_879901_peg_3612 or fig_6666666_879901_peg_7 or (fig_6666666_879901_peg_7 and fig_6666666_879901_peg_8).
- D-Glucose 6-phosphate <=> Beta D glucose 6 phosphate in the cytosol. Glucose 6 phosphate isomerase (EC 5.3.1.9), encoded by fig_6666666_879901_peg_3069.
- Nicotinamide adenine dinucleotide phosphate + Beta D glucose 6 phosphate => 6-phospho-D-glucono-1,5-lactone + H+ + Nicotinamide adenine dinucleotide phosphate - reduced in the cytosol. Beta-D-Glucose-6-phosphate NADP+ 1-oxoreductase (EC 1.1.1.49), encoded by fig_6666666_879901_peg_2703.
- Alpha-D-Ribose 5-phosphate <=> D-Ribulose 5-phosphate in the cytosol. Ribose-5-phosphate isomerase (EC 5.3.1.6), encoded by fig_6666666_879901_peg_2954 or fig_6666666_879901_peg_731.
- D-Ribulose 5-phosphate <=> D-Xylulose 5-phosphate in the cytosol. Ribulose 5-phosphate 3-epimerase (EC 5.1.3.1), encoded by fig_6666666_879901_peg_516.

Genes: fig_6666666_879901_peg_2705, fig_6666666_879901_peg_2709, fig_6666666_879901_peg_2703, fig_6666666_879901_peg_3069, fig_6666666_879901_peg_2704, fig_6666666_879901_peg_516, fig_6666666_879901_peg_2954, fig_6666666_879901_peg_731, fig_6666666_879901_peg_1803, fig_6666666_879901_peg_1843, fig_6666666_879901_peg_2957, fig_6666666_879901_peg_2892, fig_6666666_879901_peg_3612, fig_6666666_879901_peg_7, fig_6666666_879901_peg_8

Subsystem: Pentose phosphate pathway